De Novo Triacylglycerol Biosynthesis TG(22:1(13Z)/22:5(7Z,10Z,13Z,16Z,19Z)/22:5(7Z,10Z,13Z,16Z,19Z)) (SMP0077057, PW078073)

Organism: Bos taurus
Category: Metabolite Pathway / Metabolic
Propagated by homology from SMP0023761

Description:
A triglyceride (TG, triacylglycerol, TAG, or triacylglyceride) is an ester derived from glycerol and three fatty acids. Triglycerides are the main constituents of body fat in humans and other animals, as well as vegetable fat. They are also present in the blood to enable the bidirectional transference of adipose fat and blood glucose from the liver, and are a major component of human skin oils (Wikipedia). De novo biosynthesis of triglycerides is also known as the phosphatidic acid pathway, and it is mainly associated with the liver and adipose tissue. All membrane-localized enzymes are coloured dark green in the image. First, dihydroxyacetone phosphate (or glycerone phosphate) from glycolysis is used by the cytosolic enzyme glycerol-3-phosphate dehydrogenase [NAD(+)] to synthesize sn-glycerol 3-phosphate. Second, the mitochondrial outer membrane enzyme glycerol-3-phosphate acyltransferase esterifies an acyl-group to the sn-1 position of sn-glycerol 3-phosphate to form 1-acyl-sn-glycerol 3-phosphate (lysophosphatidic acid or LPA). The next three steps are localized to the endoplasmic reticulum membrane. The enzyme 1-acyl-sn-glycerol-3-phosphate acyltransferase converts LPA into phosphatidic acid (1,2-diacyl-sn-glycerol 3-phosphate) by esterifying an acyl-group to the sn-2 position of the glycerol backbone. Next, magnesium-dependent phosphatidate phosphatase catalyzes the conversion of phosphatidic acid into diacylglycerol. Last, the enzyme diacylglycerol O-acyltransferase synthesizes triacylglycerol from diacylglycerol and a fatty acyl-CoA.

Steps:
1. NADH + Dihydroxyacetone phosphate + Hydrogen Ion => NAD + Glycerol 3-phosphate; enzyme: Glycerol-3-phosphate dehydrogenase [NAD(+)], cytoplasmic (GPD1)
2. Glycerol 3-phosphate + Erucoyl-CoA => Coenzyme A + LPA(22:1(13Z)/0:0); enzyme: Dihydroxyacetone phosphate acyltransferase (GNPAT)
3. Transport: LPA(22:1(13Z)/0:0) [Mitochondrial Outer Membrane] => LPA(22:1(13Z)/0:0) [Endoplasmic Reticulum Membrane]
4. Clupanodonoyl-CoA + LPA(22:1(13Z)/0:0) => Coenzyme A + PA(22:1(13Z)/22:5(7Z,10Z,13Z,16Z,19Z)); enzyme: 1-acyl-sn-glycerol-3-phosphate acyltransferase alpha (AGPAT1)
5. Water + PA(22:1(13Z)/22:5(7Z,10Z,13Z,16Z,19Z)) => DG(22:1(13Z)/22:5(7Z,10Z,13Z,16Z,19Z)/0:0) + Phosphate; enzyme: Lipin 1 (LPIN1)
6. Clupanodonoyl-CoA + DG(22:1(13Z)/22:5(7Z,10Z,13Z,16Z,19Z)/0:0) => Coenzyme A + TG(22:1(13Z)/22:5(7Z,10Z,13Z,16Z,19Z)/22:5(7Z,10Z,13Z,16Z,19Z)); enzyme: Diacylglycerol O-acyltransferase 1 (DGAT1)

Linked pathways:
Glycolysis via Dihydroxyacetone phosphate

Proteins:
Glycerol-3-phosphate dehydrogenase [NAD(+)], cytoplasmic (GPD1, Q5EA88); Dihydroxyacetone phosphate acyltransferase (GNPAT, A4IF87); Lipin 1 (LPIN1, E1BPE8); Diacylglycerol O-acyltransferase 1 (DGAT1, Q8MK44); 1-acyl-sn-glycerol-3-phosphate acyltransferase alpha (AGPAT1, Q95JH2)

Metabolites:
Clupanodonoyl-CoA; Coenzyme A; DG(22:1(13Z)/22:5(7Z,10Z,13Z,16Z,19Z)/0:0); Dihydroxyacetone phosphate; Erucoyl-CoA; Glycerol 3-phosphate; Hydrogen Ion; LPA(22:1(13Z)/0:0); NAD; NADH; PA(22:1(13Z)/22:5(7Z,10Z,13Z,16Z,19Z)); Phosphate; TG(22:1(13Z)/22:5(7Z,10Z,13Z,16Z,19Z)/22:5(7Z,10Z,13Z,16Z,19Z)); Water

References:
PMID 8944226, PMID 16305752, PMID 11860120, PMID 19393038, PMID 11827942, PMID 12077321